One subsystem of SRR9220408.asm1 (Gibbons-Lab/2021_microbiome_course_data), a genome-scale metabolic model of an organism or community that the file does not name: 6 reactions and 6 genes.
The model file names no subsystems; reactions are grouped by the subsystem or pathway that their identifiers have in BiGG, VMH, KEGG or MetaCyc, so a group may be only a fragment of its pathway.

reaction | equation | compartment | EC | gene rule | PMID
A6PAG | ATP + D-Galactose -> ADP + D-Galactose 6-phosphate + H+ | cytosol | - | k141_61_8 | -
A6PAG2 | ATP + Beta D-Galactose -> ADP + D-Galactose 6-phosphate + H+ | cytosol | - | k141_61_8 | -
ABFPT2 | ATP + Beta-D-fructose -> ADP + D-Fructose 6-phosphate + H+ | cytosol | - | - | -
D Fructose 1 phosphate D glyceraldehyde 3 phosphate lyase | D-Fructose 1-phosphate <-> Dihydroxyacetone phosphate + D-Glyceraldehyde | cytosol | 4.1.2.13 | k141_59_12 | -
Mannose 1 phosphate guanylyltransferase | GTP + H+ + D-Mannose 1-phosphate -> GDP-D-mannose + Diphosphate | cytosol | 2.7.7.13 | k141_21_23 or k141_44_105 or k141_56_67 | -
D sorbitol dehydrogenase  D fructose producing | NAD+ + D-Sorbitol -> D-Fructose + H+ + NADH | cytosol | 1.1.1.14, 1.1.1.15 | k141_69_2 | -

Subsystem: Fructose and mannose metabolism